A KEGG organism pathway
Organism: Vibrio coralliilyticus OCN014 (Prokaryotes > Bacteria > other Gammaproteobacteria > Vibrio)
Projected from a reference pathway through KEGG orthologs, so not all of it need apply to this organism.
Only part of this genome's gene assignments is listed here.

Interactions and regulation (reference wiring, genes placed by orthology)
JV59_01490 [hapR] induces expression of JV59_34105 [hap].
JV59_27135 [crr]/JV59_34455 [ptsG] activates cyaA.

Genes
JV59_34140: UDP-N-acetylglucosamine 2-epimerase [K01791; EC 5.1.3.14]
JV59_16470: UDP-N-acetyl-D-mannosaminuronic acid dehydrogenase [K02472; EC 1.1.1.336]
JV59_27135: PTS system glucose-specific transporter subunit IIA [K02777; EC 2.7.1.-]
JV59_34455: PTS glucose transporter subunit IIBC [K02779; EC 2.7.1.199]
JV59_17035: capsular biosynthesis protein [K03606; EC 2.7.8.31]
cyaA (JV59_39970): adenylate cyclase, class 1 [K05851; EC 4.6.1.1]
sirA (JV59_29200): two-component system, NarL family, invasion response regulator UvrY [K07689]
JV59_34105: hemagglutinin [K08604; EC 3.4.24.25]
JV59_27875: phosphorelay protein LuxU [K10911]
JV59_01490: LuxR family transcriptional regulator [K10913]
JV59_16500: polysaccharide biosynthesis protein [K20922]
JV59_20170: diguanylate cyclase [K20960; EC 2.7.7.65]
JV59_40010: diguanylate cyclase [K20964; EC 3.1.4.52]
JV59_01800: c-di-GMP phosphodiesterase [K20965; EC 3.1.4.52]
JV59_36545: diguanylate phosphodiesterase [K20966; EC 3.1.4.52]
JV59_16510: UDP-N-acetyl-D-mannosamine transferase [K25886]

The pathway described above: Biofilm formation - Vibrio cholerae - Vibrio coralliilyticus OCN014
KEGG pathway vct05111
Class: Cellular Processes > Cellular community - prokaryotes

Surface colonization and subsequent biofilm formation and development provide numerous advantages to microorganisms. On the other hand, biofilm formation is an energetically costly process and therefore must be tightly regulated and plastic, enabling biofilm bacteria to be responsive to the various environmental cues. The quorum sensing (QS) pathway of Vibrio cholerae activates the expression of VpsR, VpsT and AphA (the main activators of biofilm formation) at low cell density and HapR (the main repressor) at high cell density. At low cell density, biofilm genes, including Vibrio polysaccharide (VPS) biosynthesis genes and the major extracellular matrix genes RbmA, RbmC, and Bap1, are expressed. The QS pathway also leads to induction of virulence factors such as toxin coregulated pilus (TCP) and cholera toxin (CTX), essential for colonization of the host and enterotoxicity, respectively. The VarS/VarA signaling system responds to an unknown environmental cue and represses biofilm production by process which involves the regulatory sRNAs CsrB, CsrC and CsrD and the RNA-binding protein CsrA, interfering with LuxO of the QS pathway. The second messenger cAMP acts as a repressor of biofilm formation. cAMP is generated by adenylate cyclase CyaA, and in complex with cAMP receptor protein (CRP), this nucleotide has been shown to upregulate HapR production through the positive regulation of the CAI-I synthase CqsA and the negative regulation of Fis. The second messenger c-di-GMP is a key signalling molecule controlling motility and biofilm matrix production. High cellular levels of c-di-GMP promote enhanced transcription of genes involved in biofilm formation, possibly by promoting VpsT-mediated transcriptional activation of vps genes.
